One subsystem of AGORA2 Streptococcus pneumoniae GA54644, a genome-scale metabolic model of Streptococcus pneumoniae GA54644, version 2.01: 19 reactions and 7 genes.

1. Amylomaltase (maltotriose), EC 2.4.1.25
   Maltose + maltotriose → D-glucose + Maltotetraose  (cytosol)
   Genes: SPAR118_RS13665
   MetaNetX MNXR94163

2. beta-glucosidase (methyl-alpha-D-glucoside), EC 3.2.1.21
   H2O + alpha-Methyl-D-glucoside ⇌ D-glucose + methanol  (cytosol)
   Genes: SPAR118_RS04850 or SPAR118_RS13160
   MetaNetX MNXR94312

3. beta-glucosidase, EC 3.2.1.21
   H2O + beta-Methylglucoside ⇌ D-glucose + methanol  (cytosol)
   Genes: SPAR118_RS04850 or SPAR118_RS13160
   MetaNetX MNXR94313

4. Amylomaltase (maltotetraose), EC 2.4.1.25
   Maltose + Maltotetraose → D-glucose + maltopentaose  (cytosol)
   Genes: SPAR118_RS13665
   MetaNetX MNXR94164

5. Amylomaltase (maltopentaose), EC 2.4.1.25
   Maltose + maltopentaose → D-glucose + Maltohexaose  (cytosol)
   Genes: SPAR118_RS13665
   MetaNetX MNXR94165

6. Amylomaltase (maltohexaose), EC 2.4.1.25
   Maltose + Maltohexaose → D-glucose + maltoheptaose  (cytosol)
   Genes: SPAR118_RS13665
   MetaNetX MNXR94166

7. Maltodextrin phosphorylase (maltoheptaose), EC 2.4.1.1
   maltoheptaose + phosphate ⇌ D-Glucose 1-phosphate + Maltohexaose  (cytosol)
   Genes: SPAR118_RS13660
   MetaNetX MNXR39736

8. Maltodextrin phosphorylase (maltopentaose), EC 2.4.1.1
   maltopentaose + phosphate ⇌ D-Glucose 1-phosphate + Maltotetraose  (cytosol)
   Genes: SPAR118_RS13660
   MetaNetX MNXR83380

9. Maltodextrin phosphorylase (maltohexaose), EC 2.4.1.1
   Maltohexaose + phosphate ⇌ D-Glucose 1-phosphate + maltopentaose  (cytosol)
   Genes: SPAR118_RS13660
   MetaNetX MNXR39735

10. Alpha-Amylase, Extracellular (Glygn2 -> Glygn4)
   glycogen, structure 2 (glycogenin-1,6-{7[1,4-Glc], 4[1,4-Glc]}) + 8 H2O → 8 D-glucose + glycogen, structure 4 (glycogenin-1,6-{2[1,4-Glc], [1,4-Glc]})  (extracellular space)
   MetaNetX MNXR95833

11. Oligo-1, 6-Glucosidase (Glygn4 -> Glygn5), Extracellular
   glycogen, structure 4 (glycogenin-1,6-{2[1,4-Glc], [1,4-Glc]}) + H2O → D-glucose + glycogen, structure 5 (glycogenin-2[1,4-Glc])  (extracellular space)
   MetaNetX MNXR102083

12. Glucoamylase, Extracellular (Glygn5 -> Malt)
   glycogen, structure 5 (glycogenin-2[1,4-Glc]) + H2O → Tyr-194 of apo-glycogenin protein (primer for glycogen synthesis) + Maltose  (extracellular space)
   MetaNetX MNXR100033

13. 1,4-beta-D-Glucan glucohydrolase, EC 3.2.1.21
   cellobiose + H2O → 2 D-glucose  (cytosol)
   Genes: SPAR118_RS13160 or SPAR118_RS04850
   MetaNetX MNXR6106

14. beta-fructofuranosidase, EC 3.2.1.26
   H2O + Sucrose 6-phosphate → D-Fructose + D-Glucose 6-phosphate  (cytosol)
   MetaNetX MNXR82862

15. glycogen synthase (ADPGlc), EC 2.4.1.21
   ADP alpha-D-glucoside(2-) → ADP + Glycogen + H+  (cytosol)
   Genes: SPAR118_RS08845
   MetaNetX MNXR80378

16. glycogen phosphorylase
   Glycogen + phosphate → D-Glucose 1-phosphate  (cytosol)
   Genes: SPAR118_RS13660
   MetaNetX MNXR93939

17. Alpha-Glucosidase, EC 3.2.1.20
   H2O + Maltose → 2 D-glucose  (cytosol)
   Genes: SPAR118_RS05035
   KEGG R00028; MetaNetX MNXR101350

18. maltose-6-phosphate hydrolase, EC 3.2.1.122
   H2O + Maltose 6-phosphate → D-Glucose 6-phosphate + D-glucose  (cytosol)
   MetaNetX MNXR93691

19. trehalose-6-phosphate hydrolase, EC 3.2.1.93
   H2O + alpha,alpha-Trehalose 6-phosphate → D-Glucose 6-phosphate + D-glucose  (cytosol)
   Genes: SPAR118_RS12305
   MetaNetX MNXR93690

Genes: SPAR118_RS13665, SPAR118_RS13160, SPAR118_RS04850, SPAR118_RS13660, SPAR118_RS08845, SPAR118_RS05035, SPAR118_RS12305

Subsystem: Starch and sucrose metabolism